2-Oxocarboxylic acid metabolism - Acinetobacter sp. Ac-14
KEGG pathway acic01210
Organism: Acinetobacter sp. Ac-14 (Prokaryotes > Bacteria > other Gammaproteobacteria > Acinetobacter)
Genes are placed on KEGG's reference pathway by orthology. The organism may not use every step.
Only part of this genome's gene assignments is listed here.
Class: Pathway map

## Valine/isoleucine biosynthesis, pyruvate => valine / 2-oxobutanoate => isoleucine (module M00019, complete in this genome)
1) Pyruvate => (S)-2-Acetolactate. (S)-2-Acetolactate + CO2 <=> 2 Pyruvate (R00226, EC 2.2.1.6). Catalysed by acetolactate synthase I/II/III large subunit: IOD65_17035; acetolactate synthase I/III small subunit: ilvN (IOD65_17030).
2) (S)-2-Acetolactate <=> 3-Hydroxy-3-methyl-2-oxobutanoic acid (R05071, EC 1.1.1.86). Catalysed by ketol-acid reductoisomerase: ilvC (IOD65_17025).
3) 3-Hydroxy-3-methyl-2-oxobutanoic acid => (R)-2,3-Dihydroxy-3-methylbutanoate. (R)-2,3-Dihydroxy-3-methylbutanoate + NADP+ <=> 3-Hydroxy-3-methyl-2-oxobutanoic acid + NADPH + H+ (R04440, EC 1.1.1.86). Catalysed by ketol-acid reductoisomerase: ilvC.
- Alternative to steps 2-3: (S)-2-Acetolactate => (R)-2,3-Dihydroxy-3-methylbutanoate. (R)-2,3-Dihydroxy-3-methylbutanoate + NADP+ <=> (S)-2-Acetolactate + NADPH + H+ (R04439, EC 1.1.1.86). Catalysed by ketol-acid reductoisomerase: ilvC.
4) (R)-2,3-Dihydroxy-3-methylbutanoate => 3-Methyl-2-oxobutanoic acid. (R)-2,3-Dihydroxy-3-methylbutanoate <=> 3-Methyl-2-oxobutanoic acid + H2O (R04441, EC 4.2.1.9). Catalysed by dihydroxy-acid dehydratase: ilvD (IOD65_01095).
5) 3-Methyl-2-oxobutanoic acid <=> L-Valine. Reaction R01214.
6) New starting compound: 2-Oxobutanoate => (S)-2-Aceto-2-hydroxybutanoate. Pyruvate + 2-Oxobutanoate <=> (S)-2-Aceto-2-hydroxybutanoate + CO2 (R08648, EC 2.2.1.6). Catalysed by acetolactate synthase I/II/III large subunit: IOD65_17035; acetolactate synthase I/III small subunit: ilvN.
7) (S)-2-Aceto-2-hydroxybutanoate <=> (R)-3-Hydroxy-3-methyl-2-oxopentanoate (R05069, EC 1.1.1.86). Catalysed by ketol-acid reductoisomerase: ilvC.
8) (R)-3-Hydroxy-3-methyl-2-oxopentanoate => (R)-2,3-Dihydroxy-3-methylpentanoate. (R)-2,3-Dihydroxy-3-methylpentanoate + NADP+ <=> (R)-3-Hydroxy-3-methyl-2-oxopentanoate + NADPH + H+ (R05068, EC 1.1.1.86). Catalysed by ketol-acid reductoisomerase: ilvC.
9) (R)-2,3-Dihydroxy-3-methylpentanoate => (S)-3-Methyl-2-oxopentanoic acid. (R)-2,3-Dihydroxy-3-methylpentanoate <=> (S)-3-Methyl-2-oxopentanoic acid + H2O (R05070, EC 4.2.1.9). Catalysed by dihydroxy-acid dehydratase: ilvD.
10) (S)-3-Methyl-2-oxopentanoic acid <=> L-Isoleucine. Reaction R02199.

## Citrate cycle, first carbon oxidation, oxaloacetate => 2-oxoglutarate (module M00010, complete in this genome)
1) Oxaloacetate + Acetyl-CoA => Citrate. Citrate + CoA <=> Acetyl-CoA + H2O + Oxaloacetate (R00351, EC 2.3.3.1, 2.3.3.5). Catalysed by citrate synthase: gltA (IOD65_04975); 2-methylcitrate synthase: prpC (IOD65_00455).
2) Citrate => Isocitrate. Citrate <=> cis-Aconitate + H2O (R01325, EC 4.2.1.3). Catalysed by aconitate hydratase A / 2-methylisocitrate dehydratase: acnA (IOD65_16985). Then: Isocitrate <=> cis-Aconitate + H2O (R01900, EC 4.2.1.3). Catalysed by aconitate hydratase A / 2-methylisocitrate dehydratase: acnA. Alternatively: Citrate <=> Isocitrate (R01324, EC 4.2.1.3). Catalysed by aconitate hydratase A / 2-methylisocitrate dehydratase: acnA.
3) Isocitrate => 2-Oxoglutarate. Reaction R01899 then R00268 or R00267 or R00709.

## Leucine biosynthesis, 2-oxoisovalerate => 2-oxoisocaproate (module M00432, complete in this genome)
1) 3-Methyl-2-oxobutanoic acid + Acetyl-CoA => alpha-Isopropylmalate. alpha-Isopropylmalate + CoA <=> Acetyl-CoA + 3-Methyl-2-oxobutanoic acid + H2O (R01213, EC 2.3.3.13). Catalysed by 2-isopropylmalate synthase: leuA (IOD65_17275).
2) alpha-Isopropylmalate => (2R,3S)-3-Isopropylmalate. alpha-Isopropylmalate <=> 2-Isopropylmaleate + H2O (R03968, EC 4.2.1.33). Catalysed by 3-isopropylmalate/(R)-2-methylmalate dehydratase large subunit: leuC (IOD65_17565); 3-isopropylmalate/(R)-2-methylmalate dehydratase small subunit: leuD (IOD65_17560). Then: (2R,3S)-3-Isopropylmalate <=> 2-Isopropylmaleate + H2O (R04001, EC 4.2.1.33). Catalysed by 3-isopropylmalate/(R)-2-methylmalate dehydratase large subunit: leuC; 3-isopropylmalate/(R)-2-methylmalate dehydratase small subunit: leuD.
3) (2R,3S)-3-Isopropylmalate => 4-Methyl-2-oxopentanoate. (2R,3S)-3-Isopropylmalate + NAD+ <=> (2S)-2-Isopropyl-3-oxosuccinate + NADH + H+ (R04426, EC 1.1.1.85). Catalysed by 3-isopropylmalate dehydrogenase: leuB (IOD65_17550). Then: 4-Methyl-2-oxopentanoate + CO2 <=> (2S)-2-Isopropyl-3-oxosuccinate (R01652). Non-enzymatic.

## Isoleucine biosynthesis, pyruvate => 2-oxobutanoate (module M00535, partly present)
1) Pyruvate => (R)-2-Methylmalate. Reaction R07399.
2) (R)-2-Methylmalate => 2-Methylmaleate. (R)-2-Methylmalate <=> 2-Methylmaleate + H2O (R03896, EC 4.2.1.35). Catalysed by 3-isopropylmalate/(R)-2-methylmalate dehydratase large subunit: leuC; 3-isopropylmalate/(R)-2-methylmalate dehydratase small subunit: leuD.
3) 2-Methylmaleate => D-erythro-3-Methylmalate. 2-Methylmaleate + H2O <=> D-erythro-3-Methylmalate (R03898, EC 4.2.1.35). Catalysed by 3-isopropylmalate/(R)-2-methylmalate dehydratase large subunit: leuC; 3-isopropylmalate/(R)-2-methylmalate dehydratase small subunit: leuD.
4) D-erythro-3-Methylmalate => 2-Oxobutanoate. 2-Oxobutanoate + CO2 + NADH + H+ <=> D-erythro-3-Methylmalate + NAD+ (R00994, EC 1.1.1.85). Catalysed by 3-isopropylmalate dehydrogenase: leuB.

## Further reactions
- L-Glutamate => N-Acetyl-L-glutamate. Acetyl-CoA + L-Glutamate <=> CoA + N-Acetyl-L-glutamate (R00259, EC 2.3.1.1). Catalysed by amino-acid N-acetyltransferase: argA (IOD65_00695).
- N-Acetyl-L-glutamate => N-Acetyl-L-glutamate 5-phosphate. ATP + N-Acetyl-L-glutamate <=> ADP + N-Acetyl-L-glutamate 5-phosphate (R02649, EC 2.7.2.8). Catalysed by acetylglutamate kinase: argB (IOD65_15255).
- 4-Phospho-L-aspartate => L-Aspartate 4-semialdehyde. L-Aspartate 4-semialdehyde + Orthophosphate + NADP+ <=> 4-Phospho-L-aspartate + NADPH + H+ (R02291, EC 1.2.1.11). Catalysed by aspartate-semialdehyde dehydrogenase: asd (IOD65_17505).
- L-Aspartate 4-semialdehyde => L-2,4-Diaminobutanoate. L-Glutamate + L-Aspartate 4-semialdehyde <=> 2-Oxoglutarate + L-2,4-Diaminobutanoate (R06977, EC 2.6.1.76). Catalysed by diaminobutyrate-2-oxoglutarate transaminase: IOD65_06315.
- 2-Oxoglutarate <=> L-Glutamate. L-Alanine + 2-Oxoglutarate <=> Pyruvate + L-Glutamate (R00258, EC 2.6.1.2). Catalysed by alanine-synthesizing transaminase: IOD65_11560.
- Links 2-Oxoglutarate + L-Phenylalanine and L-Glutamate + Phenylpyruvate. L-Phenylalanine + 2-Oxoglutarate <=> Phenylpyruvate + L-Glutamate (R00694, EC 2.6.1.1). Catalysed by aspartate aminotransferase: IOD65_06055.
- Links 2-Oxoglutarate + L-Tyrosine and L-Glutamate + 3-(4-Hydroxyphenyl)pyruvate. L-Tyrosine + 2-Oxoglutarate <=> 3-(4-Hydroxyphenyl)pyruvate + L-Glutamate (R00734, EC 2.6.1.1). Catalysed by aspartate aminotransferase: IOD65_06055.
- 2-Oxoglutarate => Succinyl-CoA. 2-Oxoglutarate + CoA + NAD+ <=> Succinyl-CoA + CO2 + NADH + H+ (R08549, EC 1.2.1.105). Catalysed by 2-oxoglutarate dehydrogenase E2 component (dihydrolipoamide succinyltransferase): odhB (IOD65_05020).
- 2-Oxoadipate => Glutaryl-CoA. 2-Oxoadipate + CoA + NAD+ <=> Glutaryl-CoA + CO2 + NADH + H+ (R01933, EC 1.2.1.-). Catalysed by 2-oxoglutarate dehydrogenase E2 component (dihydrolipoamide succinyltransferase): odhB.
- Pyruvate => Acetyl-CoA. Pyruvate + CoA + NAD+ <=> Acetyl-CoA + CO2 + NADH + H+ (R00209, EC 1.2.1.104). Catalysed by pyruvate dehydrogenase E1 component: aceE (IOD65_01790).
- Oxaloacetate <=> L-Aspartate. L-Aspartate + 2-Oxoglutarate <=> Oxaloacetate + L-Glutamate (R00355, EC 2.6.1.1). Catalysed by aspartate aminotransferase: IOD65_06055.
- alpha-Isopropylmalate => (2R,3S)-3-Isopropylmalate. (2R,3S)-3-Isopropylmalate <=> alpha-Isopropylmalate (R10170, EC 4.2.1.33). Catalysed by 3-isopropylmalate/(R)-2-methylmalate dehydratase large subunit: leuC; 3-isopropylmalate/(R)-2-methylmalate dehydratase small subunit: leuD.
- (2R,3S)-3-Isopropylmalate => 4-Methyl-2-oxopentanoate. (2R,3S)-3-Isopropylmalate + NAD+ <=> 4-Methyl-2-oxopentanoate + CO2 + NADH + H+ (R10052, EC 1.1.1.85). Catalysed by 3-isopropylmalate dehydrogenase: leuB.
- 2-(2'-Methylthio)ethylmalic acid <=> 3-(2'-Methylthio)ethylmalic acid (R08620, EC 4.2.1.170). Catalysed by 3-isopropylmalate/(R)-2-methylmalate dehydratase large subunit: leuC.
- 2-(3'-Methylthio)propylmalic acid <=> 3-(3'-Methylthio)propylmalic acid (R08624, EC 4.2.1.170). Catalysed by 3-isopropylmalate/(R)-2-methylmalate dehydratase large subunit: leuC.
- 2-(4'-Methylthio)butylmalic acid <=> 3-(4'-Methylthio)butylmalic acid (R08628, EC 4.2.1.170). Catalysed by 3-isopropylmalate/(R)-2-methylmalate dehydratase large subunit: leuC.
- 2-(5'-Methylthio)pentylmalic acid <=> 3-(5'-Methylthio)pentylmalic acid (R08634, EC 4.2.1.170). Catalysed by 3-isopropylmalate/(R)-2-methylmalate dehydratase large subunit: leuC.
- 2-(6'-Methylthio)hexylmalic acid <=> 3-(6'-Methylthio)hexylmalic acid (R08641, EC 4.2.1.170). Catalysed by 3-isopropylmalate/(R)-2-methylmalate dehydratase large subunit: leuC.
- 2-(7'-Methylthio)heptylmalic acid <=> 3-(7'-Methylthio)heptylmalic acid (R08645, EC 4.2.1.170). Catalysed by 3-isopropylmalate/(R)-2-methylmalate dehydratase large subunit: leuC.

## Modules complete in this genome
- Valine/isoleucine biosynthesis, pyruvate => valine / 2-oxobutanoate => isoleucine (M00019)
- Ornithine biosynthesis, glutamate => ornithine (M00028)
- Citrate cycle, first carbon oxidation, oxaloacetate => 2-oxoglutarate (M00010)
- Citrate cycle, second carbon oxidation, 2-oxoglutarate => oxaloacetate (M00011)
- Leucine biosynthesis, 2-oxoisovalerate => 2-oxoisocaproate (M00432)
